469618.10 (emmamglass/ProbioticsAndWomensHealth): Glycine, serine and threonine metabolism
Organism: Fusobacterium varium ATCC 27725
23 reactions and 26 genes.
The model file names no subsystems; reactions are grouped by the subsystem or pathway that their identifiers have in BiGG, VMH, KEGG or MetaCyc, so a group may be only a fragment of its pathway.
The model names genes by KEGG entries, such as fva:FV113G1_08700. These are probably homologs, not this organism's own genes.

1. Aspartate Kinase, EC 2.7.2.4
   ATP + L-Aspartate <=> 4-Phospho-L-aspartate + ADP  (cytosol)
   Genes: fva:FV113G1_08700 or ful:C4N20_04155 or fva:FV113G1_16240

2. Aspartate-Semialdehyde Dehydrogenase, EC 1.2.1.11
   NADPH + H+ + 4-Phospho-L-aspartate <=> NADP + Phosphate + L-Aspartate4-semialdehyde  (cytosol)
   Genes: ful:C4N20_04150 or kci:CKCE_0405 or fva:FV113G1_16250

3. Homoserine Dehydrogenase, EC 1.1.1.3
   NAD + L-Homoserine <=> NADH + H+ + L-Aspartate4-semialdehyde  (cytosol)
   Genes: fva:FV113G1_16230

4. Homoserine Dehydrogenase, EC 1.1.1.3
   NADP + L-Homoserine <=> NADPH + H+ + L-Aspartate4-semialdehyde  (cytosol)
   Genes: fva:FV113G1_16230

5. ATP:L-homoserine O-phosphotransferase, EC 2.7.1.39
   L-Homoserine + ATP => O-Phospho-L-homoserine + ADP + H+  (cytosol)
   Genes: fva:FV113G1_14670 or fva:FV113G1_16210

6. O-Phospho-L-homoserine phospho-lyase (adding water), EC 4.2.3.1, 4.2.99.2
   H2O + O-Phospho-L-homoserine => L-Threonine + Phosphate  (cytosol)
   Genes: fva:FV113G1_16220

7. L-serine dehydratase, EC 4.3.1.19
   L-Threonine => NH3 + 2-Oxobutyrate  (cytosol)
   Genes: fva:FV113G1_18320 or fva:FV113G1_12600

8. Threonine Aldolase, EC 4.1.2.5
   L-Threonine <=> Glycine + Acetaldehyde  (cytosol)
   Genes: ful:C4N20_03180

9. Glycine Transaminase, EC 2.6.1.4, 2.6.1.44
   Glyoxalate + L-Glutamate <=> 2-Oxoglutarate + Glycine  (cytosol)
   Genes: pcl:Pcal_1612

10. Serine--Glyoxylate Aminotransferase, EC 2.6.1.45
   L-Serine + Glyoxalate <=> Hydroxypyruvate + Glycine  (cytosol)
   Genes: pcl:Pcal_1612

11. 5,10-Methylenetetrahydrofolate:glycine hydroxymethyltransferase, EC 2.1.2.1
   L-Serine + Tetrahydrofolate <=> H2O + Glycine + 5-10-Methylenetetrahydrofolate  (cytosol)
   Genes: fva:FV113G1_26480

12. Rxn0-5234.M.Chlamyexp.L-Allo-Threonine, EC 4.1.2.48, 4.1.2.49, 4.1.2.5
   L-Allothreonine <=> Glycine + Acetaldehyde  (cytosol)
   Genes: ful:C4N20_03180

13. Serine--Pyruvate Aminotransferase, EC 2.6.1.51
   Pyruvate + L-Serine <=> L-Alanine + Hydroxypyruvate  (cytosol)
   Genes: pcl:Pcal_1612

14. D-Glycerate Dehydrogenase, EC 1.1.1.26, 1.1.1.29, 1.1.1.81
   NAD + Glycerate <=> NADH + H+ + Hydroxypyruvate  (cytosol)
   Genes: ful:C4N20_09855 or halu:HUG12_08345

15. D-Glycerate Dehydrogenase, EC 1.1.1.79, 1.1.1.81
   NADP + Glycerate <=> NADPH + H+ + Hydroxypyruvate  (cytosol)
   Genes: halu:HUG12_08345

16. R09800, EC 3.5.4.44
   Ectoine + H2O <=> (2S)-2-acetamido-4-aminobutanoate  (cytosol)
   Genes: cfm:BJL90_04765

17. N2-acetyl-L-2,4-diaminobutanoate amidohydrolase, EC 3.5.1.-, 3.5.1.125
   (2S)-2-acetamido-4-aminobutanoate + H2O <=> Acetate + L-2,4-Diaminobutyrate  (cytosol)
   Genes: mlo:mlr6093 or bprs:CK3_07620

18. D-Serine Ammonia-Lyase, EC 4.3.1.18
   D-Serine => NH3 + Pyruvate  (cytosol)
   Genes: fva:FV113G1_12790 or vsh:BSZ05_20300

19. L-Serine Ammonia-Lyase, EC 4.2.1.13, 4.3.1.17, 4.3.1.19
   L-Serine => NH3 + Pyruvate  (cytosol)
   Genes: fva:FV113G1_00120 or fva:FV113G1_18320 or fva:FV113G1_12600

20. Creatine amidinohydrolase, EC 3.5.3.3
   Creatine + H2O => Urea + Sarcosine  (cytosol)
   Genes: apm:HIMB5_00002710

21. SARCOX-RXN, EC 1.5.3.1
   H2O + O2 + Sarcosine => Formaldehyde + H2O2 + Glycine  (cytosol)
   Genes: ctc:CTC_02435

22. Cdp-Diacylglycerol:L-Serine 3-Phosphatidyltransferase, EC 2.7.8.8
   L-Serine + CDP-diacylglycerol <=> CMP + H+ + ps_BS  (cytosol)
   Genes: ful:C4N20_02325

23. L-Cystathionine Cysteine-Lyase (Deaminating; 2-Oxobutanoate-Forming), EC 4.4.1.1
   Cystathionine + H2O => NH3 + L-Cysteine + 2-Oxobutyrate  (cytosol)